L-carnitine degradation I in an organism or community that the file does not name
Subsystem of ec042 (PaulineGHG/aucomana), a genome-scale metabolic model of an organism or community that the file does not name. It holds 4 reactions and 4 genes.

reaction | equation | compartment | EC | gene rule | PMID
probable crotonobetaine/carnitine-CoA ligase | CoA + L-carnitine + ATP => (R)-carnitinyl-CoA + AMP + diphosphate | cytosol | - | EC042_0039 | -
carnitinyl-CoA dehydratase | (R)-carnitinyl-CoA <=> H2O + crotonobetainyl-CoA | cytosol | - | EC042_0038 | -
crotonobetainyl-CoA dehydrogenase | a reduced electron-transfer flavoprotein + crotonobetainyl-CoA => γ-butyrobetainyl-CoA + an oxidized electron-transfer flavoprotein + H+ | cytosol | - | EC042_0041 | -
crotonobetainyl-CoA:carnitine CoA-transferase | γ-butyrobetainyl-CoA + L-carnitine => γ-butyrobetaine + (R)-carnitinyl-CoA | cytosol | - | EC042_0040 | -